Folate metabolism in Staphylococcus epidermidis AU12 03
Subsystem of AGORA2 Staphylococcus epidermidis AU12 03, a genome-scale metabolic model of Staphylococcus epidermidis AU12 03, version 2.01. It holds 29 reactions and 28 genes.

1. 4-amino-4-deoxychorismate synthase, EC 2.6.1.85
   chorismate + L-glutamine → 4-amino-4-deoxychorismate + L-glutamate  (cytosol)
   Genes: 1220510.3.985_22.peg or 1220510.3.986_21.peg

2. 4-aminobenzoate synthase, EC 4.1.3.38
   4-amino-4-deoxychorismate → 4-Aminobenzoate + proton + Pyruvate  (cytosol)
   Genes: 1220510.3.984.peg

3. dihydropteroate synthase, EC 2.5.1.15
   2-Amino-4-hydroxy-6-hydroxymethyl-7,8-dihydropteridine + 4-Aminobenzoate → Dihydropteroate + Water  (cytosol)
   Genes: (WP_002440771.1 or B440_RS00120) or WP_002456189.1

4. dihydrofolate synthase, EC 6.3.2.12
   ATP + Dihydropteroate + L-glutamate → ADP + 7,8-Dihydrofolate + proton + hydrogenphosphate  (cytosol)
   Genes: 1220510.3.156_11_19.peg

5. dihydrofolate reductase, EC 1.5.1.3
   7,8-Dihydrofolate + Nicotinamide adenine dinucleotide phosphate ⇌ Folate + Nicotinamide adenine dinucleotide phosphate - reduced  (cytosol)
   Genes: B440_RS09220

6. Dihydrofolate Reductase, EC 1.5.1.3
   7,8-Dihydrofolate + proton + Nicotinamide adenine dinucleotide phosphate - reduced ⇌ Nicotinamide adenine dinucleotide phosphate + 5,6,7,8-Tetrahydrofolate  (cytosol)
   Genes: 1220510.3.367_12.peg

7. 5-Formyltetrahydrofolate:L-glutamate N-formiminotransferase
   5-formyltetrahydrofolate(2-) + L-glutamate ⇌ proton + N-Formyl-L-glutamate + 5,6,7,8-Tetrahydrofolate  (cytosol)
   Genes: B440_RS08190 or fmt [WP_002439455.1]

8. TetrahydrofolateL-glutamate gamma-ligase (ADP-forming), EC 6.3.2.17
   ATP + L-glutamate + 5,6,7,8-Tetrahydrofolate → ADP + proton + hydrogenphosphate + Tetrahydrofolyl-[Glu](2)  (cytosol)
   Genes: 1220510.3.156_11_19.peg

9. Formate-Tetrahydrofolate Ligase, EC 6.3.2.17
   ATP + Formate + 5,6,7,8-Tetrahydrofolate → 10-Formyltetrahydrofolate + ADP + hydrogenphosphate  (cytosol)
   Genes: B440_RS0111170 or WP_001832711.1

10. Folylpolyglutamate Synthetase (10Fthf), EC 6.3.2.17
   10-Formyltetrahydrofolate + ATP + 4 L-glutamate → 10-formyltetrahydrofolate-[Glu](5) + ADP + 3 Water + proton + hydrogenphosphate  (cytosol)
   Genes: B440_RS10250 and B440_RS10250

11. Methenyltetrahydrofolate Cyclohydrolase, EC 3.5.4.9
   Water + 5,10-Methenyltetrahydrofolate ⇌ 10-Formyltetrahydrofolate + proton  (cytosol)
   Genes: (B440_RS0111170 or WP_001832711.1) or (B440_RS07540 and B440_RS07540)

12. Glutamate formiminotransferase (EC 2.1.2.5) @ Glutamate formyltransferase
   5-Formiminotetrahydrofolate + L-glutamate ⇌ N-Formimidoyl-L-glutamate + proton + 5,6,7,8-Tetrahydrofolate  (cytosol)
   Genes: B440_RS08190 or fmt [WP_002439455.1]

13. Glycine Cleavage System, EC 2.1.2.10
   Glycine + Nicotinamide adenine dinucleotide + 5,6,7,8-Tetrahydrofolate → Carbon dioxide + 5,10-Methylenetetrahydrofolate + Nicotinamide adenine dinucleotide - reduced + Ammonium  (cytosol)
   Genes: purN [WP_001831672.1] or B440_RS07585

14. methylenetetrahydrofolate reductase NADPH2, EC 1.5.1.20
   5-Methyltetrahydrofolate + Nicotinamide adenine dinucleotide phosphate ⇌ 2 proton + 5,10-Methylenetetrahydrofolate + Nicotinamide adenine dinucleotide phosphate - reduced  (cytosol)
   Genes: B440_RS01990

15. Methylenetetrahydrofolate Dehydrogenase (NADP), EC 1.5.1.5
   5,10-Methylenetetrahydrofolate + Nicotinamide adenine dinucleotide phosphate ⇌ 5,10-Methenyltetrahydrofolate + Nicotinamide adenine dinucleotide phosphate - reduced  (cytosol)
   Genes: B440_RS07540 and B440_RS07540

16. aminomethyltransferase
   5-formyltetrahydrofolate(2-) + proton ⇌ Water + 5,10-Methenyltetrahydrofolate  (cytosol)
   Genes: B440_RS07585 or purN [WP_001831672.1]

17. rxn03005
   N2-Formyl-N1-(5-phospho-D-ribosyl)glycinamide + 2 proton + 5,6,7,8-Tetrahydrofolate ⇌ N1-(5-Phospho-D-ribosyl)glycinamide + Water + 5,10-Methenyltetrahydrofolate  (cytosol)
   Genes: B440_RS07585 or purN [WP_001831672.1]

18. dihydropteroate synthase, EC 2.5.1.15
   2-Amino-4-hydroxy-6-hydroxymethyl-7,8-dihydropteridine diphosphate + 4-Aminobenzoate → Dihydropteroate + Diphosphate  (cytosol)
   Genes: 1220510.3.2265.peg

19. alkaline phosphatase (Dihydroneopterin), EC 3.1.3.1
   7,8-dihydroneopterin 3-triphosphate(4-) + 3 Water → Dihydroneopterin + 2 proton + 3 hydrogenphosphate  (cytosol)
   Genes: uptA [WP_001831584.1] or WP_002437984.1 or B440_RS03245

20. dihydroneopterin aldolase, EC 4.1.2.25
   Dihydroneopterin → 2-Amino-4-hydroxy-6-hydroxymethyl-7,8-dihydropteridine + glycolaldehyde  (cytosol)
   Genes: 1220510.3.2266_7.peg

21. 2-amino-4-hydroxy-6-hydroxymethyldihydropteridine diphosphokinase, EC 2.7.6.3
   2-Amino-4-hydroxy-6-hydroxymethyl-7,8-dihydropteridine + ATP → 2-Amino-4-hydroxy-6-hydroxymethyl-7,8-dihydropteridine diphosphate + AMP + proton  (cytosol)
   Genes: 1220510.3.2267.peg

22. Meso-diaminopimelate D-dehydrogenase, EC 1.4.1.16
   meso-2,6-Diaminoheptanedioate + Water + Nicotinamide adenine dinucleotide phosphate ⇌ proton + L-2-Amino-6-oxopimelate + Nicotinamide adenine dinucleotide phosphate - reduced + Ammonium  (cytosol)
   Genes: 1220510.3.396.peg

23. Dihydroneopterin triphosphate pyrophosphatase, EC 3.6.1.-
   7,8-dihydroneopterin 3-triphosphate(4-) + Water → Dihydroneopterin monophosphate + proton + Diphosphate  (cytosol)

24. Dihydroneopterin monophosphate dephosphorylase, EC 3.6.1.-
   Dihydroneopterin monophosphate + Water → Dihydroneopterin + hydrogenphosphate  (cytosol)

25. 5-Formethyltetrahydrofolate Cyclo-Ligase, EC 6.3.3.2
   5-formyltetrahydrofolate(2-) + ATP → ADP + 5,10-Methenyltetrahydrofolate + hydrogenphosphate  (cytosol)
   Genes: EQW00_RS06500 [WP_001831001.1] or B440_RS09760

26. GTP 7, 8-8, 9-Dihydrolase, EC 3.5.4.16
   GTP + Water → Formamidopyrimidine nucleoside triphosphate  (cytosol)
   Genes: B440_RS05530

27. Formamidopyrimidine Nucleoside Triphosphate 7, 8-8, 9-Dihydrolase, EC 3.5.4.16
   Formamidopyrimidine nucleoside triphosphate + Water → 2,5-Diaminopyrimidine nucleoside triphosphate + Formate + proton  (cytosol)
   Genes: B440_RS05530

28. GTP 7, 8-8, 9-Dihydrolase, EC 3.5.4.16
   2,5-Diaminopyrimidine nucleoside triphosphate → 2,5-Diamino-6-(5-triphosphoryl-3,4-trihydroxy-2-oxopentyl)- amino-4-oxopyrimidine  (cytosol)
   Genes: B440_RS05530

29. 2-Amino-4-Hydroxy-6- (Erythro-1, 2, 3-Trihydroxypropyl) Dihydropteridine Triphosphate 7, 8-8, 9-Dihydrolase, EC 3.5.4.16
   7,8-dihydroneopterin 3-triphosphate(4-) + Water → 2,5-Diamino-6-(5-triphosphoryl-3,4-trihydroxy-2-oxopentyl)- amino-4-oxopyrimidine  (cytosol)
   Genes: B440_RS05530

Genes: B440_RS08190, fmt, 1220510.3.984.peg, 1220510.3.985_22.peg, 1220510.3.986_21.peg, uptA, WP_002437984.1, B440_RS03245, 1220510.3.396.peg, B440_RS09220, 1220510.3.367_12.peg, 1220510.3.156_11_19.peg, 1220510.3.2266_7.peg, WP_002440771.1, B440_RS00120, WP_002456189.1, 1220510.3.2265.peg, B440_RS07585, purN, B440_RS10250, EQW00_RS06500, B440_RS09760, B440_RS0111170, WP_001832711.1, 1220510.3.2267.peg, B440_RS01990, B440_RS07540, B440_RS05530